Biosynthesis of nucleotide sugars - Candidatus Chlorohelix allophototropha
KEGG pathway call01250
Organism: Candidatus Chlorohelix allophototropha (Prokaryotes > Bacteria > Chloroflexota > Chlorohelix)
Projected from a reference pathway through KEGG orthologs, so not all of it need apply to this organism.
Class: Pathway map

dTDP-L-Rha biosynthesis, Glc-1P => dTDP-L-Rha (module M00793, complete in this genome)
1) D-Glucose 1-phosphate => dTDP-glucose. dTTP + D-Glucose 1-phosphate <=> Diphosphate + dTDP-glucose (R02328, EC 2.7.7.24). Catalysed by glucose-1-phosphate thymidylyltransferase: OZ401_002371, OZ401_003523.
2) dTDP-glucose => dTDP-4-oxo-6-deoxy-D-glucose. dTDP-glucose <=> dTDP-4-oxo-6-deoxy-D-glucose + H2O (R06513, EC 4.2.1.46). Catalysed by dTDP-glucose 4,6-dehydratase: rfbB (OZ401_002372).
3) dTDP-4-oxo-6-deoxy-D-glucose <=> dTDP-4-dehydro-beta-L-rhamnose (R06514, EC 5.1.3.13). Catalysed by dTDP-4-dehydrorhamnose 3,5-epimerase: OZ401_000344, OZ401_002991.
4) dTDP-4-dehydro-beta-L-rhamnose => dTDP-L-rhamnose. dTDP-L-rhamnose + NADP+ <=> dTDP-4-dehydro-beta-L-rhamnose + NADPH + H+ (R02777, EC 1.1.1.133). Catalysed by dTDP-4-dehydrorhamnose reductase: rfbD (OZ401_000036).

GDP-Man biosynthesis, Fru-6P => GDP-Man (module M01000, complete in this genome)
1) D-Fructose 6-phosphate <=> D-Mannose 6-phosphate. D-Mannose 6-phosphate <=> D-Fructose 6-phosphate (R00772, EC 5.3.1.8). Catalysed by mannose-6-phosphate isomerase: OZ401_000392.
2) D-Mannose 6-phosphate <=> D-Mannose 1-phosphate (R01818, EC 5.4.2.8). Catalysed by mannose-1-phosphate guanylyltransferase / phosphomannomutase: OZ401_000793.
3) D-Mannose 1-phosphate => GDP-mannose. GTP + D-Mannose 1-phosphate <=> Diphosphate + GDP-mannose (R00885, EC 2.7.7.13). Catalysed by mannose-1-phosphate guanylyltransferase: OZ401_000299; mannose-1-phosphate guanylyltransferase / phosphomannomutase: OZ401_000793.

GDP-D-Rha biosynthesis, GDP-Man => GDP-D-Rha (module M01018, complete in this genome)
1) GDP-mannose => GDP-4-dehydro-6-deoxy-D-mannose. GDP-mannose <=> GDP-4-dehydro-6-deoxy-D-mannose + H2O (R00888, EC 4.2.1.47). Catalysed by GDPmannose 4,6-dehydratase: gmd (OZ401_000372).
2) GDP-4-dehydro-6-deoxy-D-mannose => GDP-6-deoxy-D-mannose. GDP-6-deoxy-D-mannose + NAD+ <=> GDP-4-dehydro-6-deoxy-D-mannose + NADH + H+ (R03397, EC 1.1.1.281). Catalysed by GDP-4-dehydro-6-deoxy-D-mannose reductase: OZ401_001251. Alternatively: GDP-6-deoxy-D-mannose + NADP+ <=> GDP-4-dehydro-6-deoxy-D-mannose + NADPH + H+ (R03399, EC 1.1.1.281). Catalysed by GDP-4-dehydro-6-deoxy-D-mannose reductase: OZ401_001251.

UDP-Gal biosynthesis, Gal => UDP-Gal (module M00554, complete in this genome)
1) alpha-D-Galactose => alpha-D-Galactose 1-phosphate. ATP + alpha-D-Galactose <=> ADP + alpha-D-Galactose 1-phosphate (R01092, EC 2.7.1.6). Catalysed by galactokinase: galK (OZ401_002972).
2) alpha-D-Galactose 1-phosphate => UDP-alpha-D-galactose. UDP-glucose + alpha-D-Galactose 1-phosphate <=> D-Glucose 1-phosphate + UDP-alpha-D-galactose (R00955, EC 2.7.7.12). Catalysed by UDPglucose--hexose-1-phosphate uridylyltransferase: galT (OZ401_003198), OZ401_004075.

UDP-GlcA/GalA biosynthesis, UDP-Glc => UDP-GlcA => UDP-GalA (module M00999, complete in this genome)
1) UDP-glucose => UDP-glucuronate. UDP-glucose + H2O + 2 NAD+ <=> UDP-glucuronate + 2 NADH + 2 H+ (R00286, EC 1.1.1.22). Catalysed by UDPglucose 6-dehydrogenase: OZ401_000570, OZ401_001730.
2) UDP-glucuronate <=> UDP-D-galacturonate (R01385, EC 5.1.3.6). Catalysed by UDP-glucuronate 4-epimerase: OZ401_002011.

UDP-MurNAc biosynthesis, Fru-6P => UDP-MurNAc (module M00995, partly present)
1) D-Fructose 6-phosphate => D-Glucosamine 6-phosphate. L-Glutamine + D-Fructose 6-phosphate <=> L-Glutamate + D-Glucosamine 6-phosphate (R00768, EC 2.6.1.16). Catalysed by glutamine---fructose-6-phosphate transaminase (isomerizing): OZ401_001194, glmS (OZ401_001856), glmS (OZ401_003503).
2) D-Glucosamine 6-phosphate => alpha-D-Glucosamine 1-phosphate. Reaction R02060. No gene is listed for this step.
3) alpha-D-Glucosamine 1-phosphate => N-Acetyl-alpha-D-glucosamine 1-phosphate. Acetyl-CoA + alpha-D-Glucosamine 1-phosphate <=> CoA + N-Acetyl-alpha-D-glucosamine 1-phosphate (R05332, EC 2.3.1.157). Catalysed by bifunctional UDP-N-acetylglucosamine pyrophosphorylase / glucosamine-1-phosphate N-acetyltransferase: glmU (OZ401_003266).
4) N-Acetyl-alpha-D-glucosamine 1-phosphate => UDP-N-acetyl-alpha-D-glucosamine. UTP + N-Acetyl-alpha-D-glucosamine 1-phosphate <=> Diphosphate + UDP-N-acetyl-alpha-D-glucosamine (R00416, EC 2.7.7.23). Catalysed by bifunctional UDP-N-acetylglucosamine pyrophosphorylase / glucosamine-1-phosphate N-acetyltransferase: glmU.
5) UDP-N-acetyl-alpha-D-glucosamine => UDP-N-acetyl-3-(1-carboxyvinyl)-D-glucosamine. Phosphoenolpyruvate + UDP-N-acetyl-alpha-D-glucosamine <=> UDP-N-acetyl-3-(1-carboxyvinyl)-D-glucosamine + Orthophosphate (R00660, EC 2.5.1.7). Catalysed by UDP-N-acetylglucosamine 1-carboxyvinyltransferase: murA (OZ401_003887).
6) UDP-N-acetyl-3-(1-carboxyvinyl)-D-glucosamine => UDP-N-acetylmuramate. UDP-N-acetylmuramate + NAD+ <=> UDP-N-acetyl-3-(1-carboxyvinyl)-D-glucosamine + NADH + H+ (R03191, EC 1.3.1.98). Catalysed by UDP-N-acetylmuramate dehydrogenase: murB (OZ401_002159). Alternatively: UDP-N-acetylmuramate + NADP+ <=> UDP-N-acetyl-3-(1-carboxyvinyl)-D-glucosamine + NADPH + H+ (R03192, EC 1.3.1.98). Catalysed by UDP-N-acetylmuramate dehydrogenase: murB.

UDP-Glc biosynthesis, Glc => UDP-Glc (module M00549, partly present)
1) alpha-D-Glucose => alpha-D-Glucose 6-phosphate. ATP + alpha-D-Glucose <=> ADP + alpha-D-Glucose 6-phosphate (R01786, EC 2.7.1.2). Catalysed by glucokinase: OZ401_000510, OZ401_001962, OZ401_004116.
2) alpha-D-Glucose 6-phosphate => D-Glucose 1-phosphate. D-Glucose 1-phosphate <=> alpha-D-Glucose 6-phosphate (R00959, EC 5.4.2.2). Catalysed by phosphoglucomutase: pgm (OZ401_002577).
3) D-Glucose 1-phosphate => UDP-glucose. Reaction R00289. No gene is listed for this step.

Further reactions
* D-glycero-beta-D-manno-Heptose 7-phosphate => D-glycero-beta-D-manno-Heptose 1,7-bisphosphate. ATP + D-glycero-beta-D-manno-Heptose 7-phosphate <=> ADP + D-glycero-beta-D-manno-Heptose 1,7-bisphosphate (R05646, EC 2.7.1.167). Catalysed by D-glycero-beta-D-manno-heptose-7-phosphate kinase: OZ401_000222.
* D-glycero-beta-D-manno-Heptose 1-phosphate => ADP-D-glycero-beta-D-manno-heptose. ATP + D-glycero-beta-D-manno-Heptose 1-phosphate <=> Diphosphate + ADP-D-glycero-beta-D-manno-heptose (R05644, EC 2.7.7.70). Catalysed by D-glycero-beta-D-manno-heptose 1-phosphate adenylyltransferase: OZ401_000223.
* UDP-N-acetyl-alpha-D-glucosamine => UDP-N-acetyl-2-amino-2-deoxy-D-glucuronate. UDP-N-acetyl-alpha-D-glucosamine + 2 NAD+ + H2O <=> UDP-N-acetyl-2-amino-2-deoxy-D-glucuronate + 2 NADH + 2 H+ (R00421, EC 1.1.1.136). Catalysed by UDP-N-acetyl-D-glucosamine dehydrogenase: OZ401_000181, OZ401_004336, OZ401_004457.
* 1,6-Anhydro-N-acetyl-beta-muramate => N-Acetylmuramic acid 6-phosphate. ATP + 1,6-Anhydro-N-acetyl-beta-muramate + H2O <=> ADP + N-Acetylmuramic acid 6-phosphate (R12755, EC 2.7.1.170). Catalysed by anhydro-N-acetylmuramic acid kinase: OZ401_003615.
* dTDP-4-oxo-6-deoxy-D-glucose => dTDP-4-amino-4,6-dideoxy-D-galactose. dTDP-4-amino-4,6-dideoxy-D-galactose + 2-Oxoglutarate <=> dTDP-4-oxo-6-deoxy-D-glucose + L-Glutamate (R04438, EC 2.6.1.59). Catalysed by dTDP-4-amino-4,6-dideoxygalactose transaminase: rffA (OZ401_001393).
* UDP-glucuronate => UDP-D-xylose. UDP-glucuronate <=> UDP-D-xylose + CO2 (R01384, EC 4.1.1.35). Catalysed by UDP-glucuronate decarboxylase: OZ401_000571, OZ401_002014.
* GDP-4-dehydro-6-deoxy-D-mannose => GDP-L-fucose. GDP-L-fucose + NADP+ <=> GDP-4-dehydro-6-deoxy-D-mannose + NADPH + H+ (R05692, EC 1.1.1.271). Catalysed by GDP-L-fucose synthase: OZ401_001695.
* UDP-glucose <=> UDP-alpha-D-galactose (R00291, EC 5.1.3.2). Catalysed by UDP-glucose 4-epimerase: galE (OZ401_003504), galE (OZ401_003569).
* D-Glucose 1-phosphate => ADP-glucose. ATP + D-Glucose 1-phosphate <=> Diphosphate + ADP-glucose (R00948, EC 2.7.7.27). Catalysed by glucose-1-phosphate adenylyltransferase: OZ401_003789, OZ401_004693.
* alpha-D-Glucose 6-phosphate <=> D-Fructose 6-phosphate (R13199, EC 5.3.1.9). Catalysed by glucose-6-phosphate isomerase: pgi (OZ401_001297).
* D-Fructose => D-Fructose 6-phosphate. ATP + D-Fructose <=> ADP + D-Fructose 6-phosphate (R00760, EC 2.7.1.4). Catalysed by fructokinase: OZ401_001969, OZ401_004532.

Modules complete in this genome
* UDP-Gal biosynthesis, Gal => UDP-Gal (M00554)
* dTDP-L-Rha biosynthesis, Glc-1P => dTDP-L-Rha (M00793)
* GDP-L-Fuc biosynthesis, GDP-Man => GDP-L-Fuc (M01016)
* UDP-GlcA/GalA biosynthesis, UDP-Glc => UDP-GlcA => UDP-GalA (M00999)
* GDP-Man biosynthesis, Fru-6P => GDP-Man (M01000)
* GDP-D-Rha biosynthesis, GDP-Man => GDP-D-Rha (M01018)
